Cell Envelope Biosynthesis in an organism or community that the file does not name
Subsystem of CLasA4_M13 (cristalzucsd/Liberibacter), a genome-scale metabolic model of an organism or community that the file does not name. It holds 12 reactions and 4 genes.

1. Enoyl-[acyl-carrier-protein] reductase (NADH) (n-C12:0) (EAR120x), EC 2.3.1.-
   H+ + Trans-Dodec-2-enoyl-[acyl-carrier protein] + NADH → NAD+ + Dodecanoyl-ACP (n-C12:0ACP)  (cytosol)
   Genes: (VBICanLib130745_0379) or (VBICanLib130745_1123)

2. Enoyl-[acyl-carrier-protein] reductase (NADH) (n-C14:0) (EAR140x), EC 2.3.1.-
   H+ + Trans-Tetradec-2-enoyl-[acyl-carrier protein] + NADH → NAD+ + Myristoyl-ACP (n-C14:0ACP)  (cytosol)
   Genes: (VBICanLib130745_0379) or (VBICanLib130745_1123)

3. Enoyl-[acyl-carrier-protein] reductase (NADH) (n-C14:1) (EAR141x), EC 1.3.1.9
   H+ + Trans-3-cis-7-myristoleoyl-[acyl-carrier protein] + NADH → NAD+ + Cis-tetradec-7-enoyl-[acyl-carrier protein] (n-C14:1)  (cytosol)
   Genes: (VBICanLib130745_0379) or (VBICanLib130745_1123)

4. Enoyl-[acyl-carrier-protein] reductase (NADH) (n-C16:0) (EAR160x), EC 1.3.1.9
   H+ + Trans-Hexadec-2-enoyl-[acyl-carrier protein] + NADH → NAD+ + Palmitoyl-ACP (n-C16:0ACP)  (cytosol)
   Genes: (VBICanLib130745_0379) or (VBICanLib130745_1123)

5. Enoyl-[acyl-carrier-protein] reductase (NADH) (n-C16:1) (EAR161x), EC 1.3.1.9
   H+ + Trans-3-cis-9-palmitoleoyl-[acyl-carrier protein] + NADH → NAD+ + Cis-hexadec-9-enoyl-[acyl-carrier protein] (n-C16:1)  (cytosol)
   Genes: (VBICanLib130745_0379) or (VBICanLib130745_1123)

6. Enoyl-[acyl-carrier-protein] reductase (NADH) (n-C18:1) (EAR181x), EC 1.3.1.9
   H+ + Trans-3-cis-11-vacceoyl-[acyl-carrier protein] + NADH → NAD+ + Cis-octadec-11-enoyl-[acyl-carrier protein] (n-C18:1)  (cytosol)
   Genes: (VBICanLib130745_0379) or (VBICanLib130745_1123)

7. Enoyl-[acyl-carrier-protein] reductase (NADH) (n-C4:0) (EAR40x), EC 2.3.1.-
   H+ + But-2-enoyl-[acyl-carrier protein] + NADH → NAD+ + Butyryl-ACP (n-C4:0ACP)  (cytosol)
   Genes: (VBICanLib130745_0379) or (VBICanLib130745_1123)

8. Enoyl-[acyl-carrier-protein] reductase (NADH) (n-C6:0) (EAR60x), EC 2.3.1.-
   H+ + Trans-Hex-2-enoyl-[acyl-carrier protein] + NADH → NAD+ + Hexanoyl-ACP (n-C6:0ACP)  (cytosol)
   Genes: (VBICanLib130745_0379) or (VBICanLib130745_1123)

9. Enoyl-[acyl-carrier-protein] reductase (NADH) (n-C8:0) (EAR80x), EC 2.3.1.-
   H+ + Trans-Oct-2-enoyl-[acyl-carrier protein] + NADH → NAD+ + Octanoyl-ACP (n-C8:0ACP)  (cytosol)
   Genes: (VBICanLib130745_0379) or (VBICanLib130745_1123)

10. Glucose-1-phosphate thymidylyltransferase (G1PTT), EC 2.7.7.24
   H+ + DTTP + D-Glucose 1-phosphate → Diphosphate + DTDPglucose  (cytosol)
   Genes: VBICanLib130745_0297

11. DTDPglucose 4,6-dehydratase (TDPGDH), EC 4.2.1.46
   DTDPglucose → H2O + DTDP-4-dehydro-6-deoxy-D-glucose  (cytosol)
   Genes: VBICanLib130745_0297

12. DTDP-4-dehydrorhamnose 3,5-epimerase (TDPDRE), EC 5.1.3.13
   DTDP-4-dehydro-6-deoxy-D-glucose → DTDP-4-dehydro-6-deoxy-L-mannose  (cytosol)
   Genes: VBICanLib130745_0852